One subsystem of 1403338.3 (emmamglass/PATHGENN), a genome-scale metabolic model of Porphyromonas gingivalis A7A1-28: 5 reactions and 11 genes.
The model file names no subsystems; reactions are grouped by the subsystem or pathway that their identifiers have in BiGG, VMH, KEGG or MetaCyc, so a group may be only a fragment of its pathway.
Identifiers like pgi:PG_0529 are KEGG genes, often of other species, which seem to stand in for this genome's matching genes.

1. ATP:carbamate phosphotransferase, EC 2.7.2.2
   Carbamate + ATP ⇌ ADP + Carbamoylphosphate  (cytosol)
   Genes: haxi:HAALTHF_04080n or pgi:PG_0529 or pgi:PG_0530

2. ammonia:ferricytochrome-c oxidoreductase, EC 1.7.2.2
   6 Cytochrome c3+ + 2 H2O + NH3 ⇌ Nitrite + 6 Cytochrome c2+ + 7 H+  (cytosol)
   Genes: adp:NCTC12871_01190 or pgi:PG_1821 or pgi:PG_1820

3. ammonium-hydroxide:NADP+ oxidoreductase, EC 1.7.1.4
   3 NADH + 4 H+ + Nitrite → NH4OH + H2O + 3 NAD  (cytosol)
   Genes: drt:Dret_1495 or esg:EsVE80_05020

4. reduced ferredoxin:dinitrogen oxidoreductase (ATP-hydrolysing), EC 1.18.6.1
   N2 + 16 H2O + 16 ATP + 8 Reducedferredoxin ⇌ H2 + 16 ADP + 16 Phosphate + 2 NH3 + 6 H+ + 8 Oxidizedferredoxin  (cytosol)
   Genes: rto:RTO_03610 or mae:Maeo_0506

5. Hydroxylamine Reductase (Nadh), EC 1.7.1.10, 1.7.99.1
   Hydroxylamine + NADH + 2 H+ → H2O + NAD + NH3  (cytosol)
   Genes: pgi:PG_0893

Subsystem: Nitrogen metabolism